Cardiolipin Biosynthesis CL(18:0/18:1(11Z)/18:2(9Z,12Z)/18:0) (SMP0028130, PW029007)

Organism: Homo sapiens
Category: Metabolic

Summary
Cardiolipin (CL) is an important component of the inner mitochondrial membrane where it constitutes about 20% of the total lipid composition. It is essential for the optimal function of numerous enzymes that are involved in mitochondrial energy metabolism. (Wikipedia) Cardiolipin biosynthesis occurs mainly in the mitochondria, but there also exists an alternative synthesis route for CDP-diacylglycerol that takes place in the endoplasmic reticulum. This second route may supplement this pathway. All membrane-localized enzymes are coloured dark green in the image. First, dihydroxyacetone phosphate (or glycerone phosphate) from glycolysis is used by the cytosolic enzyme glycerol-3-phosphate dehydrogenase [NAD(+)] to synthesize sn-glycerol 3-phosphate. Second, the mitochondrial outer membrane enzyme glycerol-3-phosphate acyltransferase esterifies an acyl-group to the sn-1 position of sn-glycerol 3-phosphate to form 1-acyl-sn-glycerol 3-phosphate (lysophosphatidic acid or LPA). Third, the enzyme 1-acyl-sn-glycerol-3-phosphate acyltransferase converts LPA into phosphatidic acid (PA or 1,2-diacyl-sn-glycerol 3-phosphate) by esterifying an acyl-group to the sn-2 position of the glycerol backbone. PA is then transferred to the inner mitochondrial membrane to continue cardiolipin synthesis. Fourth, magnesium-dependent phosphatidate cytidylyltransferase catalyzes the conversion of PA into CDP-diacylglycerol. Fifth, CDP-diacylglycerol--glycerol-3-phosphate 3-phosphatidyltransferase synthesizes phosphatidylglycerophosphate (PGP). Sixth, phosphatidylglycerophosphatase and protein-tyrosine phosphatase dephosphorylates PGP to form phosphatidylglycerol (PG). Last, cardiolipin synthase catalyzes the synthesis of cardiolipin by transferring a phosphatidyl group from a second CDP-diacylglycerol to PG. It requires a divalent metal cation cofactor.

Reactions and transport
1. NADH + Dihydroxyacetone phosphate + Hydrogen Ion => NAD + Glycerol 3-phosphate; enzyme: Glycerol-3-phosphate dehydrogenase [NAD(+)], cytoplasmic (GPD1)
2. Stearoyl-CoA + Glycerol 3-phosphate => Coenzyme A + LPA(18:0/0:0); enzyme: Glycerol-3-phosphate acyltransferase 1, mitochondrial (GPAM)
3. LPA(18:0/0:0) + cis-Vaccenoyl-CoA => Coenzyme A + PA(18:0/18:1(11Z)); enzyme: 1-acyl-sn-glycerol-3-phosphate acyltransferase epsilon (AGPAT5)
4. Cytidine triphosphate + PA(18:0/18:1(11Z)) => CDP-DG(18:0/18:1(11Z)) + Pyrophosphate; enzyme: Phosphatidate cytidylyltransferase 2 (CDS2); EC 2.7.7.41
5. CDP-DG(18:0/18:1(11Z)) + Glycerol 3-phosphate => Cytidine monophosphate + PGP(18:0/18:1(11Z)); enzyme: CDP-diacylglycerol--glycerol-3-phosphate 3-phosphatidyltransferase, mitochondrial (PGS1); EC 2.7.8.5
6. Water + PGP(18:0/18:1(11Z)) => PG(18:0/18:1(11Z)) + Phosphate; enzyme: Phosphatidylglycerophosphatase and protein-tyrosine phosphatase 1 (PTPMT1)
7. PG(18:0/18:1(11Z)) + CDP-DG(18:2(9Z,12Z)/18:0) => Cytidine monophosphate + CL(18:0/18:1(11Z)/18:2(9Z,12Z)/18:0); enzyme: Cardiolipin synthase (CRLS1)

Linked pathways
Glycolysis via Dihydroxyacetone phosphate

Proteins
Phosphatidate cytidylyltransferase 2 (CDS2, O95674); Cardiolipin synthase (CRLS1, Q9UJA2); CDP-diacylglycerol--glycerol-3-phosphate 3-phosphatidyltransferase, mitochondrial (PGS1, Q32NB8); Glycerol-3-phosphate acyltransferase 1, mitochondrial (GPAM, Q9HCL2); Glycerol-3-phosphate dehydrogenase [NAD(+)], cytoplasmic (GPD1, P21695); Phosphatidylglycerophosphatase and protein-tyrosine phosphatase 1 (PTPMT1, Q8WUK0); 1-acyl-sn-glycerol-3-phosphate acyltransferase epsilon (AGPAT5, Q9NUQ2)

Metabolites
CDP-DG(18:0/18:1(11Z)); CDP-DG(18:2(9Z,12Z)/18:0); CL(18:0/18:1(11Z)/18:2(9Z,12Z)/18:0); Coenzyme A; Cytidine monophosphate; Cytidine triphosphate; Dihydroxyacetone phosphate; Glycerol 3-phosphate; Hydrogen Ion; LPA(18:0/0:0); NAD; NADH; PA(18:0/18:1(11Z)); PG(18:0/18:1(11Z)); PGP(18:0/18:1(11Z)); Phosphate; Pyrophosphate; Stearoyl-CoA; Water; cis-Vaccenoyl-CoA

References
PMID 16678169, PMID 21173190, PMID 22409430, PMID 18238778, PMID 16460752, PMID 24549054, PMID 7772607, PMID 14702039, PMID 17974005